Generated by homology with MetaCyc database (JunGeng/Microbiota-D3): Reactions with no subsystem (part 2 of 2)
Organism: Coprobacillus cateniformis
216 reactions and 343 genes.

- cyclic di-3',5'-adenylate + H2O -> 5'-O-phosphonoadenylyl-(3'rarr5')-adenosine + H+ in the system. cyclic-di-AMP phosphodiesterase, encoded by HMPREF0273_RS0109005 [WP_008790638.1].
- 5'-O-phosphonoadenylyl-(3'rarr5')-adenosine + H2O -> 2 AMP + H+ in the system. pApA hydrolase, encoded by HMPREF0273_RS0102980 [WP_008790609.1].
- ATP + oleate -> ADP + oleoyl phosphate in the system. oleate kinase, encoded by HMPREF0273_RS0107810 [WP_008787300.1] or HMPREF0273_RS0111660 [WP_008789274.1] or HMPREF0273_RS0101945 [WP_008789818.1] or HMPREF0273_RS0102530 [WP_008789923.1] or HMPREF0273_RS0109135 [WP_008790664.1] or HMPREF0273_RS0107570 [WP_017143931.1].
- ATP + Fatty-Acids -> ADP + Acyl-Phosphates in the system. fatty acid kinase, encoded by HMPREF0273_RS0102530 [WP_008789923.1].
- 16S rRNA cytosine + S-Adenosyl-L-methionine -> 16S-rRNA-2-O-methylcytidine1402 + S-adenosyl-L-homocysteine + H+ in the system. 16S rRNA 2'-O-ribose C1402 methyltransferase (EC 2.1.1.198), encoded by rsmI [WP_008789055.1]. Rhea 42925.
- 2 Reduced-2Fe-2S-Ferredoxins + 2 S-Adenosyl-L-methionine + 16S -rRNA adenine -> S-adenosyl-L-homocysteine + 5'-deoxyadenosine + L-methionine + 2 Oxidized-2Fe-2S-Ferredoxins + 2-O-methyladenosine1067 in 23S rRNA in the system. tRNA m2A37 methyltransferase, encoded by rlmN [WP_008789824.1].
- 16S-rRNA-adenine1518-adenine1519 + 4 S-Adenosyl-L-methionine -> 16S-rRNA-N6-dimethyladenine1518-1519 + 4 S-adenosyl-L-homocysteine + 4 H+ in the system. 16S rRNA m62A1518,m62A1519 dimethyltransferase (EC 2.1.1.182), encoded by rsmA [WP_008788945.1]. Rhea 19610.
- 23S-rRNA-uracil-747 + S-Adenosyl-L-methionine -> 23S-rRNA-5-methyluracil747 + S-adenosyl-L-homocysteine + H+ in the system. 23S rRNA m5U747 methyltransferase (EC 2.1.1.189), encoded by rlmD [WP_008789595.1]. Rhea 42629.
- beta-D-galactopyranosyl-(1rarr6)-D-galactopyranose + H2O -> 2 Galactose in the system. beta-D-galactopyranosyl-(1rarr6)-D-galactopyranose 1,6-beta-galactosidase, encoded by HMPREF0273_RS0108290 [WP_008787206.1].
- beta-D-galactopyranosyl-(1rarr3)-D-galactopyranose + H2O -> 2 Galactose in the system. beta-D-galactopyranosyl-(1rarr3)-D-galactopyranose 1,3-beta-galactosidase (EC 3.2.1.145), encoded by HMPREF0273_RS0108290 [WP_008787206.1].
- p-nitrophenyl-beta-D-galactoside + H2O -> Galactose + 4-nitrophenol + H+ in the system. p-nitrophenyl-beta-D-galactoside beta-galactosidase (EC 3.2.1.23), encoded by HMPREF0273_RS0108290 [WP_008787206.1].
- 16S rRNA cytosine + S-Adenosyl-L-methionine -> 16S-rRNA-N4-methylcytidine1402 + S-adenosyl-L-homocysteine + H+ in the system. 16S rRNA m4C1402 methyltransferase (EC 2.1.1.199), encoded by rsmH [WP_008788615.1] or rsmH [WP_008790435.1]. Rhea 42929.
- ->. transport of glucose, encoded by HMPREF0273_RS0114455 [WP_008788095.1].
- 16S-rRNA-cytosine967 + S-Adenosyl-L-methionine -> 16S-rRNA-5-O-methylcytosine967 + S-adenosyl-L-homocysteine + H+ in the system. 16S rRNA m5C967 methyltransferase (EC 2.1.1.176), encoded by rsmB [WP_008789825.1]. Rhea 42749.
- 23S-rRNA-adenine-2503 + 2 Reduced-2Fe-2S-Ferredoxins + 2 S-Adenosyl-L-methionine -> 23S-rRNA-2-methyladenine2503 + S-adenosyl-L-homocysteine + 5'-deoxyadenosine + L-methionine + 2 Oxidized-2Fe-2S-Ferredoxins in the system. 23S rRNA m2A2503 methyltransferase (EC 2.1.1.192), encoded by rlmN [WP_008789824.1]. Rhea 42917.
- ATP + H2O -> ADP + H+ + phosphate in the system. lanthionine ABC transporter, encoded by HMPREF0273_RS0102035 [WP_008789835.1] or HMPREF0273_RS0113810 [WP_008790788.1].
- 23S-rRNA-uracil-1939 + S-Adenosyl-L-methionine -> 23S-rRNA 5-methyluridine + S-adenosyl-L-homocysteine + H+ in the system. 23S rRNA m5U1939 methyltransferase (EC 2.1.1.190), encoded by WP_117598769.1. Rhea 42909.
- 16S-rRNA-guanine-527 + S-Adenosyl-L-methionine -> 16S-rRNA-N7-methylguanine527 + S-adenosyl-L-homocysteine in the system. 16S rRNA m7G527 methyltransferase (EC 2.1.1.170), encoded by rsmG [WP_008788933.1]. Rhea 42733.
- ->. putative inorganic phosphate export protein, encoded by HMPREF0273_RS0114430 [WP_008788090.1] or HMPREF0273_RS0114435 [WP_008788091.1].
- 23S-rRNA-guanine-745 + S-Adenosyl-L-methionine -> 23S-rRNA-N1-methylguanine745 + S-adenosyl-L-homocysteine + H+ in the system. 23S rRNA m1G745 methyltransferase (EC 2.1.1.187), encoded by HMPREF0273_RS0107055 [WP_008787453.1]. Rhea 42901.
- 16S-rRNA-cytidine1409 + S-Adenosyl-L-methionine -> 16S-rRNA-2-O-methylcytidine1409 + S-adenosyl-L-homocysteine + H+ in the system. 16S rRNA (cytidine1409-2'-O)-methyltransferase (EC 2.1.1.227), encoded by WP_054325147.1. Rhea 43205.
- 23S-rRNA-guanine-2551 + S-Adenosyl-L-methionine -> 2-O-methylguanosine2251 in 23S rRNA + S-adenosyl-L-homocysteine + H+ in the system. 23S rRNA 2'-O-ribose G2251 methyltransferase (EC 2.1.1.185), encoded by rlmB [WP_008789993.1]. Rhea 24141.
- <->. chloride:H+ antiporter;chloride:H+ antiporter ClcA, encoded by HMPREF0273_RS0100405 [WP_008789518.1].
- 23S-rRNA-cytosine-1962 + S-Adenosyl-L-methionine -> 23S-rRNA-5-methylcytosine1962 + S-adenosyl-L-homocysteine + H+ in the system. 23S rRNA m5C1962 methyltransferase (EC 2.1.1.191), encoded by WP_054689409.1. Rhea 42913.
- 23S-rRNA-cytidine-1920 + S-Adenosyl-L-methionine -> 23S-rRNA-2-O-methylcytidine1920 + S-adenosyl-L-homocysteine + H+ in the system. 23S rRNA (cytidine1920-2'-O)-methyltransferase (EC 2.1.1.226), encoded by WP_054325147.1. Rhea 43201.
- ATP + H2O -> ADP + H+ + phosphate in the system. N-acetyl-DL-methionine transport, encoded by HMPREF0273_RS0105715 [WP_008787704.1] or HMPREF0273_RS0115700 [WP_008788348.1] or HMPREF0273_RS0115705 [WP_008788349.1] or HMPREF0273_RS0111155 [WP_008789184.1] or HMPREF0273_RS0100765 [WP_008789587.1] or ftsE [WP_008790120.1] or HMPREF0273_RS0113805 [WP_008790789.1] or HMPREF0273_RS0115710 [WP_029158252.1] or WP_054325287.1 or WP_117769016.1.
- ATP + H2O -> ADP + H+ + phosphate in the system. transport of L-valine (EC 7.4.2.2), encoded by HMPREF0273_RS0100310 [WP_008789500.1] or HMPREF0273_RS0100325 [WP_008789503.1] or WP_054325117.1 or WP_054689165.1.
- <->. transport of adenine, encoded by HMPREF0273_RS0115030 [WP_008788211.1].
- ATP + H2O -> ADP + H+ + phosphate in the system. maltose ABC transporter (EC 7.5.2.1), encoded by WP_117599088.1. Rhea 22133.
- ->. Fe2+ transporter, encoded by feoB [WP_008788890.1] or feoB [WP_017143768.1] or WP_117769187.1.
- ATP + H2O -> ADP + H+ + phosphate in the system. L-cysteine exporter, encoded by HMPREF0273_RS0103675 [WP_008790472.1].
- ATP + H2O -> ADP + H+ + phosphate in the system. L-phenylalanine transport;transport of L-phenylalanine (EC 7.4.2.2), encoded by HMPREF0273_RS0100310 [WP_008789500.1] or HMPREF0273_RS0100325 [WP_008789503.1] or WP_054325117.1 or WP_054689165.1.
- <->. branched chain amino acid transporter BrnQ, encoded by brnQ [WP_008790056.1].
- glyoxal + NADH-P-OR-NOP + H+ -> glycolaldehyde + NAD(P)+ in the system. glyoxal reductase (EC 1.1.1.91), encoded by HMPREF0273_RS0115330 [WP_008788273.1] or HMPREF0273_RS0115340 [WP_008788275.1] or WP_054325557.1.
- ->. Mn2+ exporter, encoded by HMPREF0273_RS0107580 [WP_008787346.1].
- ATP + H2O -> ADP + H+ + phosphate in the system. transport of L-glutamate (EC 7.4.2.1), encoded by HMPREF0273_RS0109515 [WP_008788869.1] or HMPREF0273_RS0102030 [WP_008789834.1].
- ATP + H2O -> ADP + H+ + phosphate in the system. L-cystine ABC transporter, encoded by HMPREF0273_RS0102035 [WP_008789835.1] or HMPREF0273_RS0113810 [WP_008790788.1].
- <->. transport of L-aspartate;L-aspartate:H+ symporter;aspartate transport, encoded by WP_117769106.1.
- ATP + H2O -> ADP + H+ + phosphate in the system. maltotriose ABC transporter (EC 7.5.2.1), encoded by WP_117599088.1.
- ATP + H2O -> ADP + H+ + phosphate in the system. transport of D-ribose, encoded by HMPREF0273_RS0101010 [WP_008789635.1].
- ATP + H2O -> ADP + H+ + phosphate in the system. transport of L-aspartate (EC 7.4.2.1), encoded by HMPREF0273_RS0109515 [WP_008788869.1] or HMPREF0273_RS0102030 [WP_008789834.1].
- GLUM + Hpr-pi-phospho-L-histidines -> D-Glucosamine phosphate + -His- in the system. D-glucosamine PTS permease (EC 2.7.1.191), encoded by HMPREF0273_RS0108310 [WP_008787202.1] or HMPREF0273_RS0108300 [WP_008787204.1] or HMPREF0273_RS0107960 [WP_008787271.1] or HMPREF0273_RS0107955 [WP_008787272.1] or HMPREF0273_RS0106800 [WP_008787502.1] or HMPREF0273_RS0114335 [WP_008788071.1] or HMPREF0273_RS0117855 [WP_008788762.1] or HMPREF0273_RS0106805 [WP_017143899.1] or HMPREF0273_RS0108305 [WP_017143949.1] or HMPREF0273_RS0117515 [WP_017144231.1] or WP_029158196.1 or WP_054325605.1 or WP_117769126.1. Rhea 37360; KEGG R02631.
- 2-Oxo-carboxylates + NADPH + H+ -> (R)-2-Hydroxyacid + NADP+ in the system. (D)-2-hydroxyacid dehydrogenase (NADP+) (EC 1.1.1.272), encoded by WP_117599109.1.
- <->. xanthine:H+ symporter XanQ;xanthine:H+ symporter XanP, encoded by HMPREF0273_RS0117710 [WP_008788733.1].
- ATP + H2O -> ADP + H+ + phosphate in the system. putrescine/spermidine ABC transporter;transport of putresince, encoded by HMPREF0273_RS0100090 [WP_008789455.1] or HMPREF0273_RS0102445 [WP_008789906.1] or potA [WP_008789907.1] or WP_054688435.1.
- ATP + H2O -> ADP + H+ + phosphate in the system. ferric coprogen ABC transporter, encoded by HMPREF0273_RS0117700 [WP_008788731.1].
- <->. L-glutamate:H+ symporter, encoded by WP_117769106.1.
- <->. uracil:H+ symporter;uracil:H+ symporter UraA, encoded by HMPREF0273_RS0102120 [WP_008789852.1].
- ->. transport of maltose, encoded by HMPREF0273_RS0114455 [WP_008788095.1].
- ATP + H2O -> ADP + H+ + phosphate in the system. Cu+ exporting P-type ATPase, encoded by WP_117769170.1. Rhea 25793.
- ATP + H2O -> ADP + H+ + phosphate in the system. methionine transport, encoded by HMPREF0273_RS0105715 [WP_008787704.1] or HMPREF0273_RS0115700 [WP_008788348.1] or HMPREF0273_RS0115705 [WP_008788349.1] or HMPREF0273_RS0111155 [WP_008789184.1] or HMPREF0273_RS0100765 [WP_008789587.1] or ftsE [WP_008790120.1] or HMPREF0273_RS0113805 [WP_008790789.1] or HMPREF0273_RS0115710 [WP_029158252.1] or WP_054325287.1 or WP_117769016.1.
- ATP + H2O -> ADP + H+ + phosphate in the system. cefoperazone ABC exporter (EC 7.6.2.2), encoded by HMPREF0273_RS0108255 [WP_008787213.1] or HMPREF0273_RS0108165 [WP_008787230.1] or HMPREF0273_RS0114960 [WP_008788197.1] or HMPREF0273_RS0115545 [WP_008788318.1] or HMPREF0273_RS0110865 [WP_008789130.1] or HMPREF0273_RS0100045 [WP_008789446.1] or HMPREF0273_RS0102155 [WP_008789859.1] or HMPREF0273_RS0108120 [WP_017143946.1] or WP_054689270.1.
- 2-O-(alpha-D-mannosyl)-D-glycerate + Hpr-pi-phospho-L-histidines -> 2-O-(6-phospho-alpha-D-mannosyl)-D-glycerate + -His- in the system. 2-O-alpha-mannosyl-D-glycerate specific PTS enzyme II (EC 2.7.1.195), encoded by WP_054688794.1. Rhea 33308.
- ATP + H2O -> ADP + H+ + phosphate in the system. L-methionine S-oxide transport, encoded by HMPREF0273_RS0105715 [WP_008787704.1] or HMPREF0273_RS0115700 [WP_008788348.1] or HMPREF0273_RS0115705 [WP_008788349.1] or HMPREF0273_RS0111155 [WP_008789184.1] or HMPREF0273_RS0100765 [WP_008789587.1] or ftsE [WP_008790120.1] or HMPREF0273_RS0113805 [WP_008790789.1] or HMPREF0273_RS0115710 [WP_029158252.1] or WP_054325287.1 or WP_117769016.1.
- p-nitrophenyl-beta-D-galactofuranoside + H2O -> D-Galf + 4-nitrophenol + H+ in the system. beta-D-galactofuranosidase, encoded by HMPREF0273_RS0115125 [WP_008788232.1].
- Galactofuranosemannans + 5 H2O -> Aspergilus-galactomannan-core + 5 D-Galf in the system. galactofuranosemannan beta-D-galactofuranosidase, encoded by HMPREF0273_RS0115125 [WP_008788232.1].
- ATP + H2O -> ADP + H+ + phosphate in the system. D-cystine ABC transporter, encoded by HMPREF0273_RS0102035 [WP_008789835.1] or HMPREF0273_RS0113810 [WP_008790788.1].
- beta-D-galactosyl-(1->4)-L-rhamnose + phosphate <-> alpha-D-galactose 1-phosphate + L-Rhamnose in the system. beta-D-galactosyl-(1->4)-L-rhamnose phosphorylase (EC 2.4.1.247), encoded by WP_117599087.1. Rhea 26477; KEGG R09632.
- salicin + Hpr-pi-phospho-L-histidines -> salicin 6-phosphate + -His- in the system. transport and phosphorylation of salicin;transport of salicin (EC 2.7.1.199), encoded by WP_008787246.1 or HMPREF0273_RS0115230 [WP_008788254.1] or HMPREF0273_RS0115240 [WP_008788256.1] or HMPREF0273_RS0115370 [WP_008788281.1] or HMPREF0273_RS0117500 [WP_008788689.1] or HMPREF0273_RS0110705 [WP_008789097.1] or HMPREF0273_RS0111840 [WP_008789308.1] or HMPREF0273_RS0112610 [WP_017144082.1] or WP_054325542.1 or WP_083807003.1 or WP_117598695.1 or WP_117598842.1.
- salicin 6-phosphate + H2O -> salicyl alcohol + beta-D-glucose 6-phosphate in the system. salicin 6-phosphate glucohydrolase (EC 3.2.1.86), encoded by WP_117768989.1. Rhea 33128; KEGG R05134.
- ATP + H2O -> ADP + H+ + phosphate in the system. homocystine ABC transporter, encoded by HMPREF0273_RS0102035 [WP_008789835.1] or HMPREF0273_RS0113810 [WP_008790788.1].
- <->. branched chain amino acid transporter BrnQ, encoded by brnQ [WP_008790056.1].
- ATP + H2O -> ADP + H+ + phosphate in the system. djenkolate ABC transporter, encoded by HMPREF0273_RS0102035 [WP_008789835.1] or HMPREF0273_RS0113810 [WP_008790788.1].
- ATP + H2O -> ADP + H+ + phosphate in the system. transport of glycerol-3-phosphate, encoded by WP_117599089.1. Rhea 21669.
- ATP + H2O -> ADP + H+ + phosphate in the system. Zn2+-exporting ATPase, encoded by HMPREF0273_RS0102275 [WP_008789883.1]. Rhea 20622.
- Diacylglycerol-Prolipoproteins <-> Lyso-Form-Lipoprotein-Cysteine + H+ in the system. lipoprotein intramolecular transacylase, encoded by HMPREF0273_RS0107995 [WP_008787264.1].
- ATP + H2O -> ADP + H+ + phosphate in the system. transport of a quarternary amine, encoded by WP_008788961.1.
- ->. flavin mononucleotide (FMN) export, encoded by HMPREF0273_RS0100790 [WP_008789592.1].
- 2-Deoxy-D-glucose + Hpr-pi-phospho-L-histidines -> 2-deoxy-D-glucose 6-phosphate + -His- in the system. 2-deoxy-D-glucose PTS permease (EC 2.7.1.199), encoded by HMPREF0273_RS0108310 [WP_008787202.1] or HMPREF0273_RS0108300 [WP_008787204.1] or HMPREF0273_RS0107960 [WP_008787271.1] or HMPREF0273_RS0107955 [WP_008787272.1] or HMPREF0273_RS0106800 [WP_008787502.1] or HMPREF0273_RS0117855 [WP_008788762.1] or HMPREF0273_RS0106805 [WP_017143899.1] or HMPREF0273_RS0108305 [WP_017143949.1] or WP_054325605.1.
- ATP + H2O -> ADP + H+ + phosphate in the system. maltotetraose ABC transporter (EC 7.5.2.1), encoded by WP_117599088.1.
- ATP + H2O -> ADP + H+ + phosphate in the system. transport of ferric dicitrate, encoded by HMPREF0273_RS0117705 [WP_008788732.1].
- Hpr-pi-phospho-L-histidines + N-Acetylmuramate -> N-acetyl-D-muramate 6-phosphate + -His- in the system. N-acetylmuramic acid PTS permease (EC 2.7.1.192), encoded by HMPREF0273_RS0108100 [WP_008787244.1] or HMPREF0273_RS0114320 [WP_008788068.1] or HMPREF0273_RS0114470 [WP_008788098.1] or HMPREF0273_RS0110720 [WP_008789100.1] or WP_054325236.1. Rhea 33400.
- Hpr-pi-phospho-L-histidines + alpha,alpha-trehalose -> -His- + alpha,alpha-trehalose 6-phosphate in the system. trehalose PTS permease (EC 2.7.1.201), encoded by HMPREF0273_RS0108100 [WP_008787244.1] or HMPREF0273_RS0114320 [WP_008788068.1] or HMPREF0273_RS0114470 [WP_008788098.1] or HMPREF0273_RS0110720 [WP_008789100.1] or WP_054325236.1. Rhea 33372.
- (+)-7-epi-jasmonoyl-L-isoleucine + H2O -> (+)-7-epi-jasmonate + L-isoleucine in the system. jasmonoyl-L-isoleucine hydrolase (EC 3.5.1.127), encoded by WP_117769084.1. PMID 17291501. Rhea 52033.
- ATP + H2O -> ADP + H+ + phosphate in the system. transport of proline, encoded by WP_008788961.1.
- DNA-With-GO + H2O -> 7,8-dihydro-8-oxoguanine + DNA with removed adenine mismatch leaving an AP site in the system. 7,8-dihydro-8-oxoguanine DNA glycosylase (EC 3.2.2.23), encoded by mutM [WP_008788239.1].
- <->. transporrt of a glucuronide, encoded by HMPREF0273_RS0115875 [WP_017144165.1].
- ATP + H2O -> ADP + H+ + phosphate in the system. ferrichrome ABC transporter, encoded by HMPREF0273_RS0117700 [WP_008788731.1].
- ATP + H2O -> ADP + H+ + phosphate in the system. calmodulin-stimulated calcium-ATPase;plastid envelope ATPase;calcium-transporting ATPase;plasma membrane calcium-transporting ATPase;plasma membrane Ca2+-ATPase, encoded by HMPREF0273_RS0106380 [WP_008787579.1]. Rhea 18106.
- D-Mannose + Hpr-pi-phospho-L-histidines -> D-mannose-6-phosphate + -His- in the system. D-mannose PTS permease (EC 2.7.1.191), encoded by HMPREF0273_RS0108310 [WP_008787202.1] or HMPREF0273_RS0108300 [WP_008787204.1] or HMPREF0273_RS0107960 [WP_008787271.1] or HMPREF0273_RS0107955 [WP_008787272.1] or HMPREF0273_RS0106800 [WP_008787502.1] or HMPREF0273_RS0117855 [WP_008788762.1] or HMPREF0273_RS0106805 [WP_017143899.1] or HMPREF0273_RS0108305 [WP_017143949.1] or WP_054325605.1.
- ->. transport of nitrite;nitrite transporter NirC, encoded by HMPREF0273_RS0107280 [WP_008787406.1].
- (2R,3S)-3-isopropylmalate + NAD+ -> 4-methyl-2-oxopentanoate + CO2 + NADH in the system. beta-isopropylmalate dehydrogenase;3-isopropylmalate dehydrogenase (decarboxylating) (EC 1.1.1.85), encoded by leuB [WP_008790079.1]. Rhea 32272.
- ATP + H2O -> ADP + H+ + phosphate in the system. transport of a glycerophosphodiester, encoded by WP_117599089.1.
- L-ascorbate + Hpr-pi-phospho-L-histidines -> -His- + L-ascorbate 6-phosphate in the system. transport and phosphorylation of L-ascorbate (EC 2.7.1.194), encoded by HMPREF0273_RS0108215 [WP_008787221.1] or HMPREF0273_RS0106070 [WP_008787633.1]. Rhea 33303.
- ATP + H2O -> ADP + H+ + phosphate in the system. diaminopimelate ABC transporter, encoded by HMPREF0273_RS0102035 [WP_008789835.1] or HMPREF0273_RS0113810 [WP_008790788.1].
- N-acetyl-alpha-D-glucosaminyldiphospho-ditrans,octacis-undecaprenol + UDP-alpha-D-galactose -> alpha-D-galactosyl-(1rarr3)-N-acetyl-alpha-D-glucosaminyl-diphospho-ditrans,octacis-undecaprenol + H+ + UDP in the system. UDP-Gal:alpha-D-GlcNAc-diphosphoundecaprenol alpha-1,3-galactosyltransferase (EC 2.4.1.343), encoded by WP_117769209.1.
- ->. flavin adenine dinucleotide (FAD) export, encoded by HMPREF0273_RS0100790 [WP_008789592.1].
- Chitobiose + Hpr-pi-phospho-L-histidines -> N,N'-diacetylchitobiose 6'-phosphate + -His- in the system. transport and phosphorylation of chitobiose (EC 2.7.1.196), encoded by HMPREF0273_RS0108650 [WP_008787138.1] or HMPREF0273_RS0108080 [WP_008787248.1] or HMPREF0273_RS0107205 [WP_008787422.1] or HMPREF0273_RS0107155 [WP_008787433.1] or HMPREF0273_RS0106610 [WP_008787534.1] or HMPREF0273_RS0106545 [WP_008787547.1] or HMPREF0273_RS0106480 [WP_008787559.1] or HMPREF0273_RS0105845 [WP_008787678.1] or HMPREF0273_RS0115965 [WP_008788399.1] or HMPREF0273_RS0110210 [WP_008789004.1] or HMPREF0273_RS0110270 [WP_008789017.1] or HMPREF0273_RS0111015 [WP_008789157.1] or HMPREF0273_RS0111555 [WP_008789254.1] or HMPREF0273_RS0111665 [WP_008789275.1] or HMPREF0273_RS0113295 [WP_008790034.1] or HMPREF0273_RS0113150 [WP_008790062.1] or HMPREF0273_RS0112630 [WP_008790158.1] or HMPREF0273_RS0103030 [WP_008790598.1] or HMPREF0273_RS0109180 [WP_008790673.1] or HMPREF0273_RS0109270 [WP_008790690.1] or HMPREF0273_RS0108920 [WP_008790829.1] or HMPREF0273_RS0108775 [WP_008790857.1] or HMPREF0273_RS0108740 [WP_008790864.1] or HMPREF0273_RS0113090 [WP_017144093.1] or WP_054325237.1 or WP_117768910.1 or WP_117769003.1. Rhea 33424.
- ATP + H2O <-> ADP + H+ + phosphate in the system. V-type Na+-translocating ATPase (EC 7.2.2.1), encoded by HMPREF0273_RS0107230 [WP_008787418.1]. Rhea 14633.
- <->. branched chain amino acid transporter BrnQ, encoded by brnQ [WP_008790056.1].
- 1,2-Diacyl-3-O-(alpha-D-glucopyranosyl)-sn-glycerol + UDP-alpha-D-galactose -> 1,2-diacyl-3-O-(alpha-D-galactosyl)-(1->2)-(alpha-D-glucosyl)-sn-glycerol + H+ + UDP in the system. alpha-galactosylglucosyldiacylglycerol synthase, encoded by HMPREF0273_RS0103315 [WP_008790552.1].
- ATP + H2O -> ADP + H+ + phosphate in the system. transport of L-leucine;L-leucine transport (EC 7.4.2.2), encoded by HMPREF0273_RS0100310 [WP_008789500.1] or HMPREF0273_RS0100325 [WP_008789503.1] or WP_054325117.1 or WP_054689165.1.
- ATP + H2O -> ADP + H+ + phosphate in the system. transport of L-isoleucine (EC 7.4.2.2), encoded by HMPREF0273_RS0100310 [WP_008789500.1] or HMPREF0273_RS0100325 [WP_008789503.1] or WP_054325117.1 or WP_054689165.1.
- Reduced-flavodoxins + Ribonuc-tri-P-reductases-inactive + S-Adenosyl-L-methionine -> 5'-deoxyadenosine + FMNH + L-methionine + H+ + Ribonuc-tri-P-reductases-active in the system. ribonucleoside triphosphate reductase activase, encoded by nrdG [WP_008787527.1].
- ATP + H2O -> ADP + H+ + phosphate in the system. methionine transport, encoded by HMPREF0273_RS0105715 [WP_008787704.1] or HMPREF0273_RS0115700 [WP_008788348.1] or HMPREF0273_RS0115705 [WP_008788349.1] or HMPREF0273_RS0111155 [WP_008789184.1] or HMPREF0273_RS0100765 [WP_008789587.1] or ftsE [WP_008790120.1] or HMPREF0273_RS0113805 [WP_008790789.1] or HMPREF0273_RS0115710 [WP_029158252.1] or WP_054325287.1 or WP_117769016.1.
- acetyl-CoA + (2-aminoethyl)phosphonate -> CoA + (2-acetamidoethyl)phosphonate + 2 H+ in the system. (2-aminoethyl)phosphonate N-acetyltransferase, encoded by HMPREF0273_RS0111705 [WP_008789282.1].
- acetyl-CoA + [(R)-1-aminoethyl]phosphonate -> CoA + [(1R)-1-acetamidoethyl]phosphonate + H+ in the system. (R)-1-aminoethylphosphonate N-acetyltransferase, encoded by HMPREF0273_RS0111705 [WP_008789282.1].
- acetyl-CoA + [(S)-1-aminoethyl]phosphonate -> CoA + [(1S)-1-acetamidoethyl]phosphonate + H+ in the system. (S)-1-aminoethylphosphonate N-acetyltransferase, encoded by HMPREF0273_RS0111705 [WP_008789282.1]. Rhea 51433.
- ATP + H2O -> ADP + H+ + phosphate in the system. plasma membrane H+-ATPase;vacuolar H+-ATPase;H+-exporting ATPase (EC 7.1.2.1), encoded by HMPREF0273_RS0117685 [WP_008788728.1] or HMPREF0273_RS0102365 [WP_008789901.1] or WP_117599064.1. Rhea 20853.
- ATP + H2O -> ADP + H+ + phosphate in the system. glycine betaine ABC transporter, encoded by HMPREF0273_RS0109970 [WP_008788960.1] or HMPREF0273_RS0110965 [WP_017144036.1] or WP_117769096.1.
- ATP + H2O -> ADP + H+ + phosphate in the system. K+ transporting ATPase, encoded by kdpA [WP_008789160.1] or kdpB [WP_008789161.1]. Rhea 16778.
- Hpr-pi-phospho-L-histidines + D-sorbitol -> D-sorbitol 6-phosphate + -His- in the system. transport and phosphorylation of D-sorbitol;transport of D-sorbitol (EC 2.7.1.198), encoded by HMPREF0273_RS0106055 [WP_008787636.1]. Rhea 42485; KEGG R05820.
- Alkyl-Hydro-Peroxides + NADH + H+ -> Alcohols + NAD+ + H2O in the system. alkyl hydroperoxide reductase, encoded by ahpC [WP_008788204.1].
- GTP + uridine -> GDP + H+ + UMP in the system. uridine kinase (EC 2.7.1.48), encoded by udk [WP_008787894.1]. Rhea 27650; KEGG R00968.
- (1S,2R)-1-C-(indol-3-yl)glycerol 3-phosphate + L-serine -> D-glyceraldehyde 3-phosphate + L-tryptophan + H2O in the system. tryptophan synthase (EC 4.2.1.20), encoded by WP_054325455.1. Rhea 10533; KEGG R02722.
- NADH + H+ + UQ -> NAD+ + UQH2 in the system. Na(+)-translocating NADH-quinone reductase (EC 7.2.1.1), encoded by HMPREF0273_RS0103765 [WP_008790490.1] or rsxE [WP_008790491.1] or HMPREF0273_RS0103780 [WP_008790493.1]. Rhea 38924.
- 7beta-hydroxy-3-oxochol-24-oyl-CoA + NAD+ -> 7beta-hydroxy-3-oxochol-4-en-24-oyl-CoA + NADH + H+ in the system. 7beta-dihydroxy-3-oxo-5beta-cholanoyl-CoA 4-oxidoreductase (EC 1.3.1.116), encoded by HMPREF0273_RS0110715 [WP_008789099.1].
- chenodeoxycholate + NADP+ <-> 7alpha-hydroxy-3-oxo-5beta-cholanate + NADPH + H+ in the system. chenodeoxycholate 3alpha-dehydrogenase (EC 1.1.1.392), encoded by HMPREF0273_RS0101435 [WP_008789720.1].
- cholate + NADP+ <-> 3-dehydrocholate + NADPH + H+ in the system. cholate 3alpha-dehydrogenase (EC 1.1.1.392), encoded by HMPREF0273_RS0101435 [WP_008789720.1]. PMID 16299351.
- protocatechuate + H+ -> CO2 + catechol in the system. protocatechuate decarboxylase (EC 4.1.1.63), encoded by HMPREF0273_RS0105940 [WP_008787659.1] or HMPREF0273_RS0105930 [WP_008787661.1]. Rhea 22416; KEGG R00822.
- Peptidylproline (omega=180) <-> Peptidylproline (omega=0) in the system. peptidyl-prolyl cis-trans isomerase;Peptidyl-prolyl cis-trans isomerase B (EC 5.2.1.8), encoded by HMPREF0273_RS0106665 [WP_008787522.1] or tig [WP_008788616.1] or WP_117768887.1. Rhea 16240; KEGG R04273.
- A(H2) + L-selenocysteine -> an oxidized electron carrier + L-alanine + 2 H+ + selenide in the system. selenocysteine lyase (EC 4.4.1.16), encoded by HMPREF0273_RS0103280 [WP_008790558.1]. Rhea 11632; KEGG R03599, R03598.
- glycerone phosphate -> methylglyoxal + phosphate in the system. methylglyoxal synthase (EC 4.2.3.3), encoded by HMPREF0273_RS0115515 [WP_008788311.1]. Rhea 17938; KEGG R01016.
- methylglyoxal + NADH + H+ -> acetol + NAD+ in the system. methylglyoxal reductase, encoded by HMPREF0273_RS0117865 [WP_008788764.1].
- L-tartrate -> oxaloacetate + H2O in the system. L(+)-tartrate dehydratase (EC 4.2.1.32), encoded by HMPREF0273_RS0104005 [WP_008790539.1]. Rhea 15413; KEGG R00339.
- 2-methylthio-N-dimethylallyladenosine37 in tRNA + A(H2) + 2 S-Adenosyl-L-methionine + S-sulfanyl-[sulfur acceptor] -> S-adenosyl-L-homocysteine + an oxidized electron carrier + 5'-deoxyadenosine + 2-methylsulfanyl-N6-dimethylallyladenosine37 in tRNA + L-methionine + 2 H+ + Unsulfurated-Sulfur-Acceptors in the system. isopentenyl-adenosine tRNA methylthiolase (EC 2.8.4.3), encoded by miaB [WP_008788845.1] or mtaB [WP_017143757.1]. Rhea 37068.
- L-cysteine + Unsulfurated-Sulfur-Acceptors -> L-alanine + S-sulfanyl-[sulfur acceptor] in the system. cysteine desulfurtrase;cysteine desulfurase;L-cysteine desulfurase (EC 2.8.1.7), encoded by HMPREF0273_RS0103280 [WP_008790558.1] or HMPREF0273_RS0103000 [WP_008790604.1]. Rhea 43893.